Clostridium_difficile_R20291_SEED_model (csbl/Jenior_CdifficileGENRE_2021): Amino sugar and nucleotide sugar metabolism
Organism: Clostridioides difficile R20291
14 reactions and 12 genes.
The model file names no subsystems; reactions are grouped by the subsystem or pathway that their identifiers have in BiGG, VMH, KEGG or MetaCyc, so a group may be only a fragment of its pathway.

reaction | equation | compartment | EC | gene rule | PMID
N Acetylneuraminate pyruvate lyase N acetyl D mannosamine forming | Neu5Ac <=> Pyruvate + N-Acetyl-D-mannosamine | cytosol_0 | 2.7.1.59, 4.1.3.3, 4.2.1.66 | 645463.3.peg.2288 or 645463.3.peg.2288 | -
ATP:N-acyl-D-mannosamine 6-phosphotransferase | ATP + N-Acetyl-D-mannosamine <=> ADP + H+ + N-Acetylmannosamine 6-phosphate | cytosol_0 | 2.7.1.60 | 645463.3.peg.2284 | -
N-Acetyl-D-glucosamine 6-phosphate 2-epimerase | N-Acetyl-D-glucosamine 6-phosphate <=> N-Acetylmannosamine 6-phosphate | cytosol_0 | 5.1.3.9 | 645463.3.peg.2289 | -
CDP-3,6-dideoxy-D-glucose 2-epimerase | CDPparatose <=> CDPtyvelose | cytosol_0 | 5.1.3.10 | 645463.3.peg.954 | -
N-Acetyl-D-glucosamine 1-phosphate 1,6-phosphomutase | N-Acetyl-D-glucosamine 6-phosphate <=> N-Acetyl-D-glucosamine1-phosphate | cytosol_0 | 5.4.2.3 | 645463.3.peg.1128 | -
UTP:N-acetyl-alpha-D-glucosamine-1-phosphate uridylyltransferase | UTP + N-Acetyl-D-glucosamine1-phosphate <=> PPi + UDP-N-acetylglucosamine | cytosol_0 | 2.7.7.23 | (645463.3.peg.3557 and 645463.3.peg.3557) or 645463.3.peg.872 | -
UDP-N-acetyl-D-glucosamine 2-epimerase | H2O + UDP-N-acetylglucosamine => UDP + N-Acetyl-D-mannosamine | cytosol_0 | 3.2.1.183, 5.1.3.14 | 645463.3.peg.954 | -
UDP-N-acetyl-D-glucosamine 4-epimerase | UDP-N-acetylglucosamine <=> UDP-N-acetyl-D-galactosamine | cytosol_0 | 5.1.3.2, 5.1.3.7 | 645463.3.peg.2762 | -
UDP-N-acetyl-D-glucosamine 2-epimerase | UDP-N-acetylglucosamine <=> UDP-N-acetyl-D-mannosamine | cytosol_0 | 5.1.3.14 | 645463.3.peg.954 | -
Phosphoenolpyruvate UDP N acetyl D glucosamine 1 carboxyvinyl transferase | UDP-N-acetylglucosamine + Phosphoenolpyruvate <=> Phosphate + UDP-N-acetylglucosamine enolpyruvate | cytosol_0 | 2.5.1.7 | 645463.3.peg.136 | -
UDP-N-acetylmuramate:NADP+ oxidoreductase | NADP + UDP-MurNAc <=> NADPH + H+ + UDP-N-acetylglucosamine enolpyruvate | cytosol_0 | 1.1.1.158, 1.3.1.98 | 645463.3.peg.3421 | -
Acetyl-CoA:D-glucosamine-1-phosphate N-acetyltransferase | Acetyl-CoA + D-Glucosamine1-phosphate => CoA + H+ + N-Acetyl-D-glucosamine1-phosphate | cytosol_0 | 2.3.1.157 | 645463.3.peg.3557 and 645463.3.peg.3557 | -
D-Glucosamine 1-phosphate 1,6-phosphomutase | D-Glucosamine1-phosphate <=> D-Glucosamine phosphate | cytosol_0 | 5.4.2.10 | 645463.3.peg.132 | -
D glucosamine 6 phosphate aminohydrolase ketol isomerizing | H2O + D-Glucosamine phosphate => NH3 + D-fructose-6-phosphate | cytosol_0 | 3.5.99.6 | 645463.3.peg.930 | -